One subsystem of Lactobacillus rhamnosus CASL (Tjmoutinho/Lactobacillus), a genome-scale metabolic model of Lacticaseibacillus rhamnosus CASL: 17 reactions and 16 genes.
The model file names no subsystems; reactions are grouped by the subsystem or pathway that their identifiers have in BiGG, VMH, KEGG or MetaCyc, so a group may be only a fragment of its pathway.

1. L-ribulose-5-phosphate 4-epimerase, EC 5.1.3.4
   L-ribulose-5-phosphate <=> D-Xylulose5-phosphate  (cytosol)
   Genes: 1078018_._5_._peg_._2533

2. ATP:D-xylulose 5-phosphotransferase, EC 2.7.1.17
   ATP + D-Lyxulose <=> ADP + H+ + D-Xylulose5-phosphate  (cytosol)
   Genes: 1078018_._5_._peg_._1571

3. ATP:D-ribulose 5-phosphotransferase, EC 2.7.1.16, 2.7.1.47
   ATP + D-Ribulose <=> ADP + H+ + D-Ribulose5-phosphate  (cytosol)
   Genes: 1078018_._5_._peg_._1473

4. D-xylose aldose-ketose-isomerase, EC 5.3.1.5
   Xylose <=> D-Lyxulose  (cytosol)
   Genes: 1078018_._5_._peg_._2368

5. UTP:alpha-D-glucose-1-phosphate uridylyltransferase, EC 2.7.7.9
   UTP + Glucose-1-phosphate <=> PPi + UDP-glucose  (cytosol)
   Genes: 1078018_._5_._peg_._198

6. ATP:3-dehydro-L-gulonate 6-phosphotransferase, EC 2.7.1.53
   ATP + 3-Dehydro-L-gulonate <=> ADP + H+ + 3-keto-L-gulonate-6-phosphate  (cytosol)
   Genes: 1078018_._5_._peg_._1513

7. D-Galacturonate aldose-ketose-isomerase, EC 5.3.1.12
   D-Galacturonate <=> D-Tagaturonate  (cytosol)
   Genes: 1078018_._5_._peg_._2612

8. ATP:L-xylulose 1-phosphotransferase, EC 2.7.1.5
   ATP + L-Lyxulose <=> ADP + H+ + L-Xylulose 1-phosphate  (cytosol)
   Genes: 1078018_._5_._peg_._890 or 1078018_._5_._peg_._1513

9. L-xylulose 1-phosphate glycolaldehyde-lyase (glycerone-phosphate-forming), EC 4.1.2.19
   L-Xylulose 1-phosphate <=> Glycerone-phosphate + Glycolaldehyde  (cytosol)
   Genes: 1078018_._5_._peg_._2085

10. L-ribulose-5-phosphate 3-epimerase, EC 5.-.-.-, 5.1.3.1, 5.1.3.22
   L-ribulose-5-phosphate <=> L-Xylulose 5-phosphate  (cytosol)
   Genes: 1078018_._5_._peg_._1680 or 1078018_._5_._peg_._1927

11. ATP:L-xylulose 5-phosphotransferase, EC 2.7.1.53
   ATP + L-Lyxulose <=> ADP + H+ + L-Xylulose 5-phosphate  (cytosol)
   Genes: 1078018_._5_._peg_._1513

12. D-Mannonate:NAD+ 5-oxidoreductase, EC 1.1.1.57
   NAD + D-Mannonate <=> NADH + H+ + D-Fructuronate  (cytosol)
   Genes: 1078018_._5_._peg_._2610

13. D-glucuronate aldose-ketose-isomerase, EC 5.3.1.12
   Glucuronate <=> D-Fructuronate  (cytosol)
   Genes: 1078018_._5_._peg_._2612

14. L-Arabitol:NADP+ 1-oxidoreductase, EC 1.1.1.21
   NADP + L-Lyxitol <=> NADPH + H+ + L-Arabinose  (cytosol)
   Genes: 1078018_._5_._peg_._2158

15. L-Arabinose aldose-ketose-isomerase, EC 5.3.1.4
   L-Arabinose <=> L-Ribulose  (cytosol)
   Genes: 1078018_._5_._peg_._653

16. D-mannonate hydro-lyase, EC 4.2.1.8
   D-Mannonate => H2O + 2-keto-3-deoxygluconate  (cytosol)
   Genes: 1078018_._5_._peg_._2611

17. 2-Dehydro-3-deoxy-D-gluconate:NAD+ 5-oxidoreductase, EC 1.1.1.125, 1.1.1.127
   NAD + 2-keto-3-deoxygluconate <=> NADH + H+ + 2,5-Diketo-3-deoxy-D-gluconate  (cytosol)
   Genes: 1078018_._5_._peg_._1766 or 1078018_._5_._peg_._1766

Subsystem: Pentose and glucuronate interconversions